Glutamate metabolism in Mus musculus
Subsystem of mouse brain-specific GEM (BaloniLab/iMiceBrain), a genome-scale metabolic model of Mus musculus. It holds 15 reactions and 15 genes.

- L-Aspartate → Ammonium + Fumarate in the cytoplasm. L-aspartase (EC 4.3.1.1), encoded by Fh1.
- Proton + Nicotinamide Adenine Dinucleotide Phosphate - Reduced + Glutathione Disulfide (Oxidized Glutathione) → Nicotinamide Adenine Dinucleotide Phosphate + 2 Reduced Glutathione in the cytoplasm. Glutathione oxidoreductase (EC 1.8.1.7), encoded by Gsr.
- Water + L-Glutamine → L-Glutamate + Ammonium in the mitochondrion. Glutaminase (mitochondrial) (EC 1.4.1.13, 1.4.7.1, 3.5.1.2, 3.5.1.38, 4.3.3.6, 6.3.4.2, 6.3.5.2, 6.3.5.4, 6.3.5.5), encoded by Gls or Gls2.
- Water + Nicotinamide Adenine Dinucleotide Phosphate + L-Glutamate ⇌ Proton + Nicotinamide Adenine Dinucleotide Phosphate - Reduced + 2-Oxoglutarate + Ammonium in the mitochondrion. Glutamate dehydrogenase (NADP), mitochondrial (EC 1.4.1.13, 1.4.1.3, 1.4.1.4), encoded by Glud1.
- 2-Oxoglutarate + 4-Aminobutanoate ⇌ L-Glutamate + Succinic Semialdehyde in the mitochondrion. 4-aminobutyrate transaminase, reversible (mitochondrial) (EC 2.6.1.19), encoded by Abat.
- Nicotinamide Adenine Dinucleotide + Water + L-Glutamate ⇌ Proton + Nicotinamide Adenine Dinucleotide - Reduced + 2-Oxoglutarate + Ammonium in the mitochondrion. Glutamate dehydrogenase, mitochondria (EC 1.4.1.2, 1.4.1.3, 1.4.1.4), encoded by Glud1.
- Nicotinamide Adenine Dinucleotide + Water + Succinic Semialdehyde ⇌ 2 Proton + Nicotinamide Adenine Dinucleotide - Reduced + Succinate in the mitochondrion. Succinate-semialdehyde:NAD+ oxidoreductase, mitochondria (EC 1.2.1.16, 1.2.1.24), encoded by Aldh5a1.
- Water + Nicotinamide Adenine Dinucleotide Phosphate + Succinic Semialdehyde → 2 Proton + Nicotinamide Adenine Dinucleotide Phosphate - Reduced + Succinate in the mitochondrion. Succinate-semialdehyde:NADP+ oxidoreductase Glutamate metabolism / Tyrosine metabolism / Butanoate metabolism EC:1.2.1.16 (EC 1.2.1.79), no gene assigned.
- Proton + Nicotinamide Adenine Dinucleotide Phosphate - Reduced + Glutathione Disulfide (Oxidized Glutathione) → Nicotinamide Adenine Dinucleotide Phosphate + 2 Reduced Glutathione in the mitochondrion. Glutathione oxidoreductase (EC 1.8.1.7), encoded by Gsr.
- L-Alanine + 2-Oxoglutarate ⇌ L-Glutamate + Pyruvate in the cytoplasm. L-alanine transaminase (EC 2.6.1.2), encoded by Gpt or Gpt2.
- Proton + L-Glutamate → Carbon Dioxide + 4-Aminobutanoate in the cytoplasm. Glutamate Decarboxylase (EC 4.1.1.15), encoded by Gad1 or Gad2.
- Adenosine Triphosphate + L-Glutamate + Ammonium → Proton + Adenosine Diphosphate + Orthophosphate + L-Glutamine in the cytoplasm. Glutamine synthetase (EC 6.3.1.2), encoded by Glul or Lgsn.
- Water + L-Glutamine → L-Glutamate + Ammonium in the cytoplasm. Glutaminase (EC 1.4.1.13, 1.4.7.1, 3.5.1.2, 3.5.1.38, 4.3.3.6, 6.3.4.2, 6.3.5.2, 6.3.5.4, 6.3.5.5), encoded by Gls2.
- Nicotinamide Adenine Dinucleotide + 2 Water + 1-Pyrroline-5-Carboxylate → Proton + Nicotinamide Adenine Dinucleotide - Reduced + L-Glutamate in the mitochondrion. 1 pyrroline 5 carboxylate dehydrogenase  mitochondrial (EC 1.2.1.88, 1.5.1.12), encoded by Aldh4a1.
- Ammonium + 2 Adenosine Triphosphate + Bicarbonate → 2 Proton + Orthophosphate + 2 Adenosine Diphosphate + Carbamoyl Phosphate in the mitochondrion. Carbamoyl-phosphate synthase (ammonia) (mitochondria (EC 6.3.4.16, 6.3.5.5), encoded by Cps1.

Genes: Glud1, Gad1, Gad2, Glul, Lgsn, Aldh5a1, Fh1, Abat, Gsr, Gls, Gls2, Gpt, Gpt2, Aldh4a1, Cps1